JX_bin_7_pep (JianfengLiu1/Biohydrogen_GEMs_iMeta): Glycolysis / Gluconeogenesis
Organism: an organism or community that the file does not name
21 reactions and 23 genes.
The model file names no subsystems; reactions are grouped by the subsystem or pathway that their identifiers have in BiGG, VMH, KEGG or MetaCyc, so a group may be only a fragment of its pathway.

reaction | equation | compartment | EC | gene rule | PMID
Alcohol dehydrogenase (ethanol, NADP) | Ethanol + NADP+ <=> Acetaldehyde + H+ + NADPH | cytosol | 1.1.1.1, 1.1.1.184, 1.1.1.2, 1.1.1.21, 1.1.1.71 | JX_bin_7_GM000507 or JX_bin_7_GM000922 | -
Glycine-cleavage complex | Dihydrolipolprotein H2S2X + NAD+ => H+ + Lipoylprotein S2X + NADH | cytosol | 1.8.1.4 | JX_bin_7_GM000211 or JX_bin_7_GM001492 | -
Glucose-1-phosphate adenylyltransferase | ATP + D-Glucose 1-phosphate + H+ => ADPglucose + Diphosphate | cytosol | 2.7.7.27 | JX_bin_7_GM001319 | -
Glucokinase/hexokinase (glc-A) | ATP + Alpha D-glucose => ADP + Alpha-D-glucose 6 phosphate + H+ | cytosol | - | JX_bin_7_GM000825 | -
G6PI2_2 | D-Glucose 6-phosphate <=> Alpha-D-glucose 6 phosphate | cytosol | - | - | -
Phosphoglucomutase | D-Glucose 1-phosphate <=> Alpha-D-glucose 6 phosphate | cytosol | 5.4.2.2, 5.4.2.5 | JX_bin_7_GM000698 | -
Glucose-6-phosphateisomerase,glycosome | Alpha-D-glucose 6 phosphate <=> D-Fructose 6-phosphate | cytosol | - | JX_bin_7_GM001567 | -
Phosphofructokinase | ATP + D-Fructose 6-phosphate => ADP + D-Fructose 1,6-bisphosphate + H+ | cytosol | 2.7.1.11 | JX_bin_7_GM000532 or JX_bin_7_GM000959 or JX_bin_7_GM001181 | -
Fructose-bisphosphate aldolase | D-Fructose 1,6-bisphosphate <=> Dihydroxyacetone phosphate + Glyceraldehyde 3-phosphate | cytosol | 4.1.2.13 | JX_bin_7_GM000521 | -
Triose-phosphate isomerase | Dihydroxyacetone phosphate <=> Glyceraldehyde 3-phosphate | cytosol | 5.3.1.1 | JX_bin_7_GM000298 or JX_bin_7_GM000792 or JX_bin_7_GM000793 | -
Glyceraldehyde-3-phosphate dehydrogenase | Glyceraldehyde 3-phosphate + NAD+ + Phosphate <=> 3-Phospho-D-glyceroyl phosphate + H+ + NADH | cytosol | 1.2.1.12, 1.2.1.59 | JX_bin_7_GM000791 | -
Glyceraldehyde-3-phosphate dehydrogenase (NAD(P)+) (phosphorylating) | 3-Phospho-D-glyceroyl phosphate + H+ + NADPH => Glyceraldehyde 3-phosphate + NADP+ + Phosphate | cytosol | 1.2.1.13, 1.2.1.59 | - | -
Phosphoglycerate kinase | 3-Phospho-D-glycerate + ATP <=> 3-Phospho-D-glyceroyl phosphate + ADP | cytosol | 2.7.2.3 | JX_bin_7_GM000792 | -
Glucose-6-phosphate isomerase | D-Glucose 6-phosphate <=> D-Fructose 6-phosphate | cytosol | 5.3.1.9 | JX_bin_7_GM001567 | -
Hexokinase (D-glucose:ATP) | ATP + D-Glucose => ADP + D-Glucose 6-phosphate + H+ | cytosol | 2.7.1.1, 2.7.1.2 | JX_bin_7_GM000825 | -
L-lactate dehydrogenase | L-Lactate + NAD+ <=> H+ + NADH + Pyruvate | cytosol | 1.1.1.27 | JX_bin_7_GM000331 | -
Pyruvate dehydrogenase | CoA + NAD+ + Pyruvate => Acetyl-CoA + CO2 + NADH | cytosol | 1.2.1.51, 1.2.4.1, 1.8.1.4, 2.3.1.12 | JX_bin_7_GM000211 | -
Pyruvate-ferredoxin oxidoreductase | CoA + 2 Oxidized ferredoxin + Pyruvate => Acetyl-CoA + CO2 + 2 Reduced ferredoxin + H+ | cytosol | 1.2.7.1, 1.2.7.11 | JX_bin_7_GM000566 and JX_bin_7_GM001003 | -
Phosphoenolpyruvate carboxykinase (GTP) | GTP + Oxaloacetate => CO2 + GDP + Phosphoenolpyruvate | cytosol | 4.1.1.32 | JX_bin_7_GM000767 | -
Pyruvate kinase | ADP + H+ + Phosphoenolpyruvate => ATP + Pyruvate | cytosol | 2.7.1.40 | JX_bin_7_GM001012 | -
Phosphoglycerate mutase | D-Glycerate 2-phosphate <=> 3-Phospho-D-glycerate | cytosol | 5.4.2.1, 5.4.2.11, 5.4.2.12 | JX_bin_7_GM000065 or JX_bin_7_GM001070 | -

Genes: JX_bin_7_GM000507, JX_bin_7_GM000922, JX_bin_7_GM000521, JX_bin_7_GM000791, JX_bin_7_GM000211, JX_bin_7_GM001492, JX_bin_7_GM001319, JX_bin_7_GM000825, JX_bin_7_GM000331, JX_bin_7_GM000767, JX_bin_7_GM000532, JX_bin_7_GM000959, JX_bin_7_GM001181, JX_bin_7_GM000698, JX_bin_7_GM001567, JX_bin_7_GM000792, JX_bin_7_GM000065, JX_bin_7_GM001070, JX_bin_7_GM000566, JX_bin_7_GM001003, JX_bin_7_GM001012, JX_bin_7_GM000298, JX_bin_7_GM000793